One subsystem of AGORA2 Clostridium massilioamazoniensis ND2, a genome-scale metabolic model of Clostridium massilioamazoniensis ND2, version 2.01: 3 reactions and 2 genes.

1. ATP:(R)-Glycerate 3-Phosphotransferase Ec:2.7.1.31
   ATP + D-glycerate => 3-Phospho-D-glycerate + ADP + H+  (cytosol)
   Genes: Clostridium_massilioamazoniensis_ND2.RAST.CDS.1781

2. Isocitrate:NADP+ Oxidoreductase (Decarboxylating) Ec:1.1.1.42
   Isocitrate + NADP+ <=> oxalatosuccinate(3-) + H+ + NADPH  (cytosol)
   Genes: Clostridium_massilioamazoniensis_ND2.RAST.CDS.1965

3. Oxalosuccinate:NADP+ Oxidoreductase (Decarboxylating) Ec:1.1.1.42
   oxalatosuccinate(3-) + H+ => 2-Oxoglutarate + CO2  (cytosol)
   Genes: Clostridium_massilioamazoniensis_ND2.RAST.CDS.1965

Genes: Clostridium_massilioamazoniensis_ND2.RAST.CDS.1965, Clostridium_massilioamazoniensis_ND2.RAST.CDS.1781

Subsystem: Unassigned